O-Antigen repeat unit biosynthesis - Pectobacterium parmentieri SCC3193
KEGG pathway pec00542
Organism: Pectobacterium parmentieri SCC3193 (Prokaryotes > Bacteria > Enterobacteria > Pectobacterium)
The steps and any description are KEGG's general ones. This genome's genes are matched to them by orthology.
Class: Metabolism > Glycan biosynthesis and metabolism

## Genes
  W5S_3026: Undecaprenyl-phosphate alpha-N-acetylglucosaminyl 1-phosphatetransferase [K02851; EC 2.7.8.33, 2.7.8.35]
  W5S_4365: Undecaprenyl-phosphate alpha-N-acetylglucosaminyl 1-phosphatetransferase [K02851; EC 2.7.8.33, 2.7.8.35]
